Cardiolipin Biosynthesis CL(i-13:0/17:0/25:0/a-25:0) (SMP0224934)

Organism: Homo sapiens
Category: Metabolite Pathway / Metabolic

Summary:
Cardiolipin (CL) is an important component of the inner mitochondrial membrane where it constitutes about 20% of the total lipid composition. It is essential for the optimal function of numerous enzymes that are involved in mitochondrial energy metabolism (Wikipedia). Cardiolipin biosynthesis occurs mainly in the mitochondria, but there also exists an alternative synthesis route for CDP-diacylglycerol that takes place in the endoplasmic reticulum. This second route may supplement this pathway. All membrane-localized enzymes are coloured dark green in the image. First, dihydroxyacetone phosphate (or glycerone phosphate) from glycolysis is used by the cytosolic enzyme glycerol-3-phosphate dehydrogenase [NAD(+)] to synthesize sn-glycerol 3-phosphate. Second, the mitochondrial outer membrane enzyme glycerol-3-phosphate acyltransferase esterifies an acyl-group to the sn-1 position of sn-glycerol 3-phosphate to form 1-acyl-sn-glycerol 3-phosphate (lysophosphatidic acid or LPA). Third, the enzyme 1-acyl-sn-glycerol-3-phosphate acyltransferase converts LPA into phosphatidic acid (PA or 1,2-diacyl-sn-glycerol 3-phosphate) by esterifying an acyl-group to the sn-2 position of the glycerol backbone. PA is then transferred to the inner mitochondrial membrane to continue cardiolipin synthesis. Fourth, magnesium-dependent phosphatidate cytidylyltransferase catalyzes the conversion of PA into CDP-diacylglycerol. Fifth, CDP-diacylglycerol--glycerol-3-phosphate 3-phosphatidyltransferase synthesizes phosphatidylglycerophosphate (PGP). Sixth, phosphatidylglycerophosphatase and protein-tyrosine phosphatase dephosphorylates PGP to form phosphatidylglycerol (PG). Last, cardiolipin synthase catalyzes the synthesis of cardiolipin by transferring a phosphatidyl group from a second CDP-diacylglycerol to PG. It requires a divalent metal cation cofactor.

References:
PMID 16678169, PMID 21173190, PMID 22409430, PMID 18238778, PMID 16460752, PMID 24549054, PMID 7772607, PMID 14702039, PMID 17974005